SRR22360833_bin.19 (ParkinsonLab/Chicken_microbiome): ammonia assimilation cycle III
Organism: an organism or community that the file does not name
3 reactions and 1 gene.

reaction | equation | compartment | EC | gene rule | PMID
L-Glutamate:ammonia ligase (ADP-forming) | NH3 + ATP + L-Glutamate -> H+ + ADP + Phosphate + L-Glutamine | cytosol | 6.3.1.2 | k141_3248_30948_32360 | -
glutamine synthetase, putative | NH3 + ATP + Undecaprenyl-diphospho-N-acetylmuramoyl-(N-acetylglucosamine)-L-alanyl-D-glutamyl-L-lysyl-D-alanyl-D-alanine -> H+ + ADP + Phosphate + Undecaprenyl-diphospho-N-acetylmuramoyl-(N-acetylglucosamine)-L-alanyl-D-glutaminyl-L-lysyl-D-alanyl-D-alanine | cytosol | 6.3.1.2 | k141_3248_30948_32360 | -
glutamine synthetase, putative | NH3 + ATP + Undecaprenyl-diphospho-N-acetylmuramoyl--N-acetylglucosamine-L-ala-D-glu-meso-2-6-diaminopimeloyl-D-ala-D-ala -> H+ + ADP + Phosphate + Undecaprenyl-diphospho-N-acetylmuramoyl-(N-acetylglucosamine)-L-alanyl-D-glutaminyl-meso-2,6-diaminopimeloyl-D-alanyl-D-alanine | cytosol | 6.3.1.2 | k141_3248_30948_32360 | -